Propanoate metabolism in Corynebacterium amycolatum SK46
Subsystem of AGORA 1.03 Corynebacterium amycolatum SK46, a genome-scale metabolic model of Corynebacterium amycolatum SK46. It holds 12 reactions and 18 genes.

1. 2-Hydroxybutyrate:NAD+ Oxidoreductase, EC 1.1.1.27
   2-Hydroxybutyrate + NAD+ ⇌ 2-Oxobutanoate + H+ + NADH  (cytosol)
   Genes: g.2252.peg.935

2. Acetoacetyl Coenzyme A:Acetate Coa-Transferase, EC 6.2.1.16
   acetoacetate + ATP + CoA → Acetoacetyl-CoA + AMP + Diphosphate  (cytosol)
   Genes: g.2252.peg.1317 or ((g.2252.peg.2114 or g.2252.peg.1317 or g.2252.peg.851 or g.2252.peg.375 or g.2252.peg.858 or g.2252.peg.1232 or g.2252.peg.1335 or g.2252.peg.778) and unknown gene)

3. 2-Methylisocitrate Dehydratase, EC 4.2.1.99
   (Z)-but-2-ene-1,2,3-tricarboxylate + H2O ⇌ (2S,3R)-3-hydroxybutane-1,2,3-tricarboxylate  (cytosol)
   Genes: g.2252.peg.248

4. methylisocitrate lyase, EC 4.1.3.30
   (2S,3R)-3-hydroxybutane-1,2,3-tricarboxylate ⇌ pyruvate + Succinate  (cytosol)
   Genes: g.2252.peg.561

5. Malonyl CoA pyruvate carboxytransferase
   Malonyl-CoA + pyruvate ⇌ Acetyl-CoA + Oxaloacetate  (cytosol)
   Genes: g.2252.peg.233

6. S 2 Methyl 3 oxopropanoyl CoA pyruvate carboxyltransferase
   (S)-methylmalonyl-CoA(5-) + pyruvate ⇌ Oxaloacetate + Propanoyl-CoA  (cytosol)
   Genes: g.2252.peg.233

7. Phosphate acetyltransferase, EC 2.3.1.222, 2.3.1.8
   phosphate + Propanoyl-CoA → CoA + Propanoyl phosphate  (cytosol)
   Genes: g.2252.peg.1349

8. Propionate kinase, EC 2.7.2.15
   ADP + Propanoyl phosphate ⇌ ATP + propionate  (cytosol)
   Genes: g.2252.peg.1514

9. Methylmalonyl-CoA mutase
   Succinyl-CoA ⇌ (R)-methylmalonyl-CoA(5-)  (cytosol)
   Genes: g.2252.peg.195

10. methylmalonyl-CoA epimerase, EC 5.1.99.1
   (R)-methylmalonyl-CoA(5-) ⇌ (S)-methylmalonyl-CoA(5-)  (cytosol)
   Genes: g.2252.peg.1308

11. (S)-Methylmalonyl-CoA hydrolase
   H2O + (S)-methylmalonyl-CoA(5-) → Methylmalonate + CoA + H+  (cytosol)
   Genes: g.2252.peg.402

12. 3-Oxopropanoate:NADP+ oxidoreductase (decarboxylating, CoA-acetylating)
   CoA + 3-oxopropanoate + NADP+ ⇌ H+ + Malonyl-CoA + NADPH  (cytosol)
   Genes: g.2252.peg.1848

Genes: g.2252.peg.935, g.2252.peg.1317, g.2252.peg.2114, g.2252.peg.851, g.2252.peg.375, g.2252.peg.858, g.2252.peg.1232, g.2252.peg.1335, g.2252.peg.778, g.2252.peg.233, g.2252.peg.561, g.2252.peg.248, g.2252.peg.402, g.2252.peg.1308, g.2252.peg.195, g.2252.peg.1848, g.2252.peg.1514, g.2252.peg.1349